Cardiolipin Biosynthesis CL(18:0/18:2(9Z,12Z)/18:1(11Z)/18:1(9Z)) (SMP0078412, PW079428)

Organism: Bos taurus
Category: Metabolic

Summary
Cardiolipin (CL) is an important component of the inner mitochondrial membrane where it constitutes about 20% of the total lipid composition. It is essential for the optimal function of numerous enzymes that are involved in mitochondrial energy metabolism. (Wikipedia) Cardiolipin biosynthesis occurs mainly in the mitochondria, but there also exists an alternative synthesis route for CDP-diacylglycerol that takes place in the endoplasmic reticulum. This second route may supplement this pathway. All membrane-localized enzymes are coloured dark green in the image. First, dihydroxyacetone phosphate (or glycerone phosphate) from glycolysis is used by the cytosolic enzyme glycerol-3-phosphate dehydrogenase [NAD(+)] to synthesize sn-glycerol 3-phosphate. Second, the mitochondrial outer membrane enzyme glycerol-3-phosphate acyltransferase esterifies an acyl-group to the sn-1 position of sn-glycerol 3-phosphate to form 1-acyl-sn-glycerol 3-phosphate (lysophosphatidic acid or LPA). Third, the enzyme 1-acyl-sn-glycerol-3-phosphate acyltransferase converts LPA into phosphatidic acid (PA or 1,2-diacyl-sn-glycerol 3-phosphate) by esterifying an acyl-group to the sn-2 position of the glycerol backbone. PA is then transferred to the inner mitochondrial membrane to continue cardiolipin synthesis. Fourth, magnesium-dependent phosphatidate cytidylyltransferase catalyzes the conversion of PA into CDP-diacylglycerol. Fifth, CDP-diacylglycerol--glycerol-3-phosphate 3-phosphatidyltransferase synthesizes phosphatidylglycerophosphate (PGP). Sixth, phosphatidylglycerophosphatase and protein-tyrosine phosphatase dephosphorylates PGP to form phosphatidylglycerol (PG). Last, cardiolipin synthase catalyzes the synthesis of cardiolipin by transferring a phosphatidyl group from a second CDP-diacylglycerol to PG. It requires a divalent metal cation cofactor.

Reactions and transport
1. NADH + Dihydroxyacetone phosphate + Hydrogen Ion => NAD + Glycerol 3-phosphate; catalysed by Glycerol-3-phosphate dehydrogenase [NAD(+)], cytoplasmic (GPD1)
2. Stearoyl-CoA + Glycerol 3-phosphate => Coenzyme A + LPA(18:0/0:0); catalysed by Dihydroxyacetone phosphate acyltransferase (GNPAT)
3. Linoleoyl-CoA + LPA(18:0/0:0) => Coenzyme A + PA(18:0/18:2(9Z,12Z)); catalysed by 1-acyl-sn-glycerol-3-phosphate acyltransferase delta (AGPAT4)
4. Transport: PA(18:0/18:2(9Z,12Z)) [Mitochondrial Outer Membrane] => PA(18:0/18:2(9Z,12Z)) [Mitochondrial Inner Membrane]
5. Cytidine triphosphate + PA(18:0/18:2(9Z,12Z)) => CDP-DG(18:0/18:2(9Z,12Z)) + Pyrophosphate; catalysed by Phosphatidate cytidylyltransferase 2 (CDS2); EC 2.7.7.41
6. CDP-DG(18:0/18:2(9Z,12Z)) + Glycerol 3-phosphate => Cytidine monophosphate + PGP(18:0/18:2(9Z,12Z)); catalysed by CDP-diacylglycerol--glycerol-3-phosphate 3-phosphatidyltransferase, mitochondrial (PGS1); EC 2.7.8.5
7. Water + PGP(18:0/18:2(9Z,12Z)) => PG(18:0/18:2(9Z,12Z)) + Phosphate; catalysed by Protein tyrosine phosphatase, mitochondrial 1 (PTPMT1)
8. PG(18:0/18:2(9Z,12Z)) + CDP-DG(18:1(11Z)/18:1(9Z)) => Cytidine monophosphate + CL(18:0/18:2(9Z,12Z)/18:1(11Z)/18:1(9Z)); catalysed by CRLS1 protein (CRLS1)

Linked pathways
Glycolysis via Dihydroxyacetone phosphate

Proteins
Glycerol-3-phosphate dehydrogenase [NAD(+)], cytoplasmic (GPD1, Q5EA88); Phosphatidate cytidylyltransferase 2 (CDS2, A0JNC1); Dihydroxyacetone phosphate acyltransferase (GNPAT, A4IF87); CDP-diacylglycerol--glycerol-3-phosphate 3-phosphatidyltransferase, mitochondrial (PGS1, Q2KJ28); CRLS1 protein (CRLS1, A5PJS7); Protein tyrosine phosphatase, mitochondrial 1 (PTPMT1, Q2NKZ7); 1-acyl-sn-glycerol-3-phosphate acyltransferase delta (AGPAT4, Q5E9R2)

Metabolites
CDP-DG(18:0/18:2(9Z,12Z)); CDP-DG(18:1(11Z)/18:1(9Z)); CL(18:0/18:2(9Z,12Z)/18:1(11Z)/18:1(9Z)); Coenzyme A; Cytidine monophosphate; Cytidine triphosphate; Dihydroxyacetone phosphate; Glycerol 3-phosphate; Hydrogen Ion; LPA(18:0/0:0); Linoleoyl-CoA; NAD; NADH; PA(18:0/18:2(9Z,12Z)); PG(18:0/18:2(9Z,12Z)); PGP(18:0/18:2(9Z,12Z)); Phosphate; Pyrophosphate; Stearoyl-CoA; Water